B_vulgatus_HM_720 (behzadk/ParaGEM): Cell Envelope Biosynthesis
Organism: an organism or community that the file does not name
118 reactions and 38 genes.
The model file names no subsystems; reactions are grouped by the subsystem or pathway that their identifiers have in BiGG, VMH, KEGG or MetaCyc, so a group may be only a fragment of its pathway.

1. 3-oxoacyl-[acyl-carrier-protein] reductase (n-C4:0), EC 1.1.1.100
   Acetoacetyl-ACP + H+ + Nicotinamide adenine dinucleotide phosphate - reduced <=> (3R)-3-Hydroxyacyl-[acyl-carrier protein] + Nicotinamide adenine dinucleotide phosphate  (cytosol)
   Genes: EIY74462_1 or EIY74906_1

2. 3-hydroxyacyl-[acyl-carrier-protein] dehydratase (n-C4:0), EC 4.2.1.58
   (3R)-3-Hydroxyacyl-[acyl-carrier protein] => But-2-enoyl-[acyl-carrier protein] + H2O  (cytosol)

3. Enoyl-[acyl-carrier-protein] reductase (NADH) (n-C4:0), EC 2.3.1.-
   But-2-enoyl-[acyl-carrier protein] + H+ + Nicotinamide adenine dinucleotide - reduced => Butyryl-ACP (n-C4:0ACP) + Nicotinamide adenine dinucleotide  (cytosol)
   Genes: EIY81431_1 or EIY83113_1

4. 3-oxoacyl-[acyl-carrier-protein] synthase (n-C6:0), EC 2.3.1.86
   Butyryl-ACP (n-C4:0ACP) + H+ + Malonyl-[acyl-carrier protein] => 3-Oxohexanoyl-[acyl-carrier protein] + Acyl carrier protein + CO2  (cytosol)
   Genes: EIY74394_1 or EIY78935_1 or EIY78937_1 or EIY78943_1 or EIY79757_1

5. 3-oxoacyl-[acyl-carrier-protein] reductase (n-C6:0), EC 2.3.1.86
   3-Oxohexanoyl-[acyl-carrier protein] + H+ + Nicotinamide adenine dinucleotide phosphate - reduced <=> (R)-3-Hydroxyhexanoyl-[acyl-carrier protein] + Nicotinamide adenine dinucleotide phosphate  (cytosol)
   Genes: EIY74462_1 or EIY74906_1

6. 3-hydroxyacyl-[acyl-carrier-protein] dehydratase (n-C6:0), EC 4.2.1.59
   (R)-3-Hydroxyhexanoyl-[acyl-carrier protein] => H2O + Trans-Hex-2-enoyl-[acyl-carrier protein]  (cytosol)

7. Enoyl-[acyl-carrier-protein] reductase (NADH) (n-C6:0), EC 2.3.1.-
   H+ + Nicotinamide adenine dinucleotide - reduced + Trans-Hex-2-enoyl-[acyl-carrier protein] => Hexanoyl-ACP (n-C6:0ACP) + Nicotinamide adenine dinucleotide  (cytosol)
   Genes: EIY81431_1 or EIY83113_1

8. 3-oxoacyl-[acyl-carrier-protein] synthase (n-C8:0), EC 2.3.1.86
   H+ + Hexanoyl-ACP (n-C6:0ACP) + Malonyl-[acyl-carrier protein] => 3-Oxooctanoyl-[acyl-carrier protein] + Acyl carrier protein + CO2  (cytosol)
   Genes: EIY74394_1 or EIY78935_1 or EIY78937_1 or EIY78943_1 or EIY79757_1

9. 3-oxoacyl-[acyl-carrier-protein] reductase (n-C8:0), EC 2.3.1.86
   3-Oxooctanoyl-[acyl-carrier protein] + H+ + Nicotinamide adenine dinucleotide phosphate - reduced <=> (R)-3-Hydroxyoctanoyl-[acyl-carrier protein] + Nicotinamide adenine dinucleotide phosphate  (cytosol)
   Genes: EIY74462_1 or EIY74906_1

10. 3-hydroxyacyl-[acyl-carrier-protein] dehydratase (n-C8:0), EC 4.2.1.59
   (R)-3-Hydroxyoctanoyl-[acyl-carrier protein] => H2O + Trans-Oct-2-enoyl-[acyl-carrier protein]  (cytosol)

11. Enoyl-[acyl-carrier-protein] reductase (NADH) (n-C8:0), EC 2.3.1.-
   H+ + Nicotinamide adenine dinucleotide - reduced + Trans-Oct-2-enoyl-[acyl-carrier protein] => Nicotinamide adenine dinucleotide + Octanoyl-ACP (n-C8:0ACP)  (cytosol)
   Genes: EIY81431_1 or EIY83113_1

12. 3-oxoacyl-[acyl-carrier-protein] synthase (n-C10:0), EC 2.3.1.86
   H+ + Malonyl-[acyl-carrier protein] + Octanoyl-ACP (n-C8:0ACP) => 3-Oxodecanoyl-[acyl-carrier protein] + Acyl carrier protein + CO2  (cytosol)
   Genes: EIY74394_1 or EIY78935_1 or EIY78937_1 or EIY78943_1 or EIY79757_1

13. 3-oxoacyl-[acyl-carrier-protein] reductase (n-C10:0), EC 2.3.1.86
   3-Oxodecanoyl-[acyl-carrier protein] + H+ + Nicotinamide adenine dinucleotide phosphate - reduced <=> (R)-3-Hydroxydecanoyl-[acyl-carrier protein] + Nicotinamide adenine dinucleotide phosphate  (cytosol)
   Genes: EIY74462_1 or EIY74906_1

14. 3-hydroxyacyl-[acyl-carrier-protein] dehydratase (n-C10:0), EC 4.2.1.59
   (R)-3-Hydroxydecanoyl-[acyl-carrier protein] => H2O + Trans-Dec-2-enoyl-[acyl-carrier protein]  (cytosol)

15. Enoyl-[acyl-carrier-protein] reductase (NADH) (n-C10:0), EC 2.3.1.-
   H+ + Nicotinamide adenine dinucleotide - reduced + Trans-Dec-2-enoyl-[acyl-carrier protein] => Decanoyl-ACP (n-C10:0ACP) + Nicotinamide adenine dinucleotide  (cytosol)
   Genes: EIY81431_1 or EIY83113_1

16. 3-oxoacyl-[acyl-carrier-protein] synthase (n-C12:0), EC 2.3.1.86
   Decanoyl-ACP (n-C10:0ACP) + H+ + Malonyl-[acyl-carrier protein] => 3-Oxododecanoyl-[acyl-carrier protein] + Acyl carrier protein + CO2  (cytosol)
   Genes: EIY74394_1 or EIY78935_1 or EIY78937_1 or EIY78943_1 or EIY79757_1

17. 3-oxoacyl-[acyl-carrier-protein] reductase (n-C12:0), EC 2.3.1.86
   3-Oxododecanoyl-[acyl-carrier protein] + H+ + Nicotinamide adenine dinucleotide phosphate - reduced <=> (R)-3-Hydroxydodecanoyl-[acyl-carrier protein] + Nicotinamide adenine dinucleotide phosphate  (cytosol)
   Genes: EIY74462_1 or EIY74906_1

18. 3-hydroxyacyl-[acyl-carrier-protein] dehydratase (n-C12:0), EC 4.2.1.59
   (R)-3-Hydroxydodecanoyl-[acyl-carrier protein] => H2O + Trans-Dodec-2-enoyl-[acyl-carrier protein]  (cytosol)

19. Enoyl-[acyl-carrier-protein] reductase (NADH) (n-C12:0), EC 2.3.1.-
   H+ + Nicotinamide adenine dinucleotide - reduced + Trans-Dodec-2-enoyl-[acyl-carrier protein] => Dodecanoyl-ACP (n-C12:0ACP) + Nicotinamide adenine dinucleotide  (cytosol)
   Genes: EIY81431_1 or EIY83113_1

20. 3-oxoacyl-[acyl-carrier-protein] synthase (n-C14:0), EC 2.3.1.86
   Dodecanoyl-ACP (n-C12:0ACP) + H+ + Malonyl-[acyl-carrier protein] => 3-Oxotetradecanoyl-[acyl-carrier protein] + Acyl carrier protein + CO2  (cytosol)
   Genes: EIY74394_1 or EIY78935_1 or EIY78937_1 or EIY78943_1 or EIY79757_1

21. 3-oxoacyl-[acyl-carrier-protein] reductase (n-C14:0), EC 2.3.1.86
   3-Oxotetradecanoyl-[acyl-carrier protein] + H+ + Nicotinamide adenine dinucleotide phosphate - reduced <=> (R)-3-Hydroxytetradecanoyl-[acyl-carrier protein] + Nicotinamide adenine dinucleotide phosphate  (cytosol)
   Genes: EIY74462_1 or EIY74906_1

22. 3-hydroxyacyl-[acyl-carrier-protein] dehydratase (n-C14:0), EC 4.2.1.59
   (R)-3-Hydroxytetradecanoyl-[acyl-carrier protein] => H2O + Trans-Tetradec-2-enoyl-[acyl-carrier protein]  (cytosol)

23. Enoyl-[acyl-carrier-protein] reductase (NADH) (n-C14:0), EC 2.3.1.-
   H+ + Nicotinamide adenine dinucleotide - reduced + Trans-Tetradec-2-enoyl-[acyl-carrier protein] => Myristoyl-ACP (n-C14:0ACP) + Nicotinamide adenine dinucleotide  (cytosol)
   Genes: EIY81431_1 or EIY83113_1

24. 3-oxoacyl-[acyl-carrier-protein] synthase (n-C16:0), EC 2.3.1.86
   H+ + Malonyl-[acyl-carrier protein] + Myristoyl-ACP (n-C14:0ACP) => 3-Oxohexadecanoyl-[acyl-carrier protein] + Acyl carrier protein + CO2  (cytosol)
   Genes: EIY74394_1 or EIY78935_1 or EIY78937_1 or EIY78943_1 or EIY79757_1

25. 3-oxoacyl-[acyl-carrier-protein] reductase (n-C16:0), EC 2.3.1.86
   3-Oxohexadecanoyl-[acyl-carrier protein] + H+ + Nicotinamide adenine dinucleotide phosphate - reduced <=> R-3-hydroxypalmitoyl-[acyl-carrier protein] + Nicotinamide adenine dinucleotide phosphate  (cytosol)
   Genes: EIY74462_1 or EIY74906_1

26. 3-hydroxyacyl-[acyl-carrier-protein] dehydratase (n-C16:0), EC 4.2.1.59
   R-3-hydroxypalmitoyl-[acyl-carrier protein] => H2O + Trans-Hexadec-2-enoyl-[acyl-carrier protein]  (cytosol)

27. Enoyl-[acyl-carrier-protein] reductase (NADH) (n-C16:0), EC 1.3.1.9
   H+ + Nicotinamide adenine dinucleotide - reduced + Trans-Hexadec-2-enoyl-[acyl-carrier protein] => Nicotinamide adenine dinucleotide + Palmitoyl-ACP (n-C16:0ACP)  (cytosol)
   Genes: EIY81431_1 or EIY83113_1

28. 3-oxoacyl-[acyl-carrier-protein] synthase (n-C18:0), EC 2.3.1.41
   H+ + Malonyl-[acyl-carrier protein] + Palmitoyl-ACP (n-C16:0ACP) => 3-Oxooctadecanoyl-[acyl-carrier protein] + Acyl carrier protein + CO2  (cytosol)
   Genes: EIY74394_1 or EIY78935_1 or EIY78937_1 or EIY78943_1 or EIY79757_1

29. 3-oxoacyl-[acyl-carrier-protein] reductase (n-C18:0), EC 1.1.1.100
   3-Oxooctadecanoyl-[acyl-carrier protein] + H+ + Nicotinamide adenine dinucleotide phosphate - reduced <=> (R)-3-Hydroxyoctadecanoyl-[acyl-carrier protein] + Nicotinamide adenine dinucleotide phosphate  (cytosol)
   Genes: EIY74462_1 or EIY74906_1

30. 3-hydroxyacyl-[acyl-carrier-protein] dehydratase (n-C18:0), EC 4.2.1.61
   (R)-3-Hydroxyoctadecanoyl-[acyl-carrier protein] => H2O + Trans-octadec-2-enoyl-[acyl-carrier protein]  (cytosol)

31. Enoyl-[acyl-carrier-protein] reductase (NADH) (n-C18:0), EC 1.3.1.9
   H+ + Nicotinamide adenine dinucleotide - reduced + Trans-octadec-2-enoyl-[acyl-carrier protein] => Nicotinamide adenine dinucleotide + Octadecanoyl-ACP (n-C18:0ACP)  (cytosol)
   Genes: EIY81431_1 or EIY83113_1

32. Enoyl-[acyl-carrier-protein] reductase (NADPH) (n-C18:0), EC 1.3.1.10
   H+ + Nicotinamide adenine dinucleotide phosphate - reduced + Trans-octadec-2-enoyl-[acyl-carrier protein] => Nicotinamide adenine dinucleotide phosphate + Octadecanoyl-ACP (n-C18:0ACP)  (cytosol)
   Genes: EIY81431_1

33. Acyl-[acyl-carrier-protein] synthetase (n-C14:0), EC 6.2.1.20
   Acyl carrier protein + ATP + Tetradecanoate (n-C14:0) => AMP + Myristoyl-ACP (n-C14:0ACP) + Diphosphate  (cytosol)
   Genes: EIY83465_1

34. Acyl-[acyl-carrier-protein] synthetase  (n-C14:1), EC 6.2.1.20
   Acyl carrier protein + ATP + Tetradecenoate (n-C14:1) => AMP + Diphosphate + Cis-tetradec-7-enoyl-[acyl-carrier protein] (n-C14:1)  (cytosol)
   Genes: EIY83465_1

35. 3-oxoacyl-[acyl-carrier-protein] synthase (n-C16:1), EC 2.3.1.41
   H+ + Malonyl-[acyl-carrier protein] + Cis-tetradec-7-enoyl-[acyl-carrier protein] (n-C14:1) => 3-oxo-cis-palm-9-eoyl-[acyl-carrier protein] + Acyl carrier protein + CO2  (cytosol)
   Genes: EIY74394_1 or EIY78935_1 or EIY78937_1 or EIY78943_1 or EIY79757_1

36. 3-oxoacyl-[acyl-carrier-protein] reductase (n-C16:1), EC 1.1.1.100
   3-oxo-cis-palm-9-eoyl-[acyl-carrier protein] + H+ + Nicotinamide adenine dinucleotide phosphate - reduced => (R)-3-hydroxy-cis-palm-9-eoyl-[acyl-carrier protein] + Nicotinamide adenine dinucleotide phosphate  (cytosol)
   Genes: EIY74462_1 or EIY74906_1

37. 3-hydroxyacyl-[acyl-carrier-protein] dehydratase (n-C16:1), EC 4.2.1.61
   (R)-3-hydroxy-cis-palm-9-eoyl-[acyl-carrier protein] => H2O + Trans-3-cis-9-palmitoleoyl-[acyl-carrier protein]  (cytosol)

38. Enoyl-[acyl-carrier-protein] reductase (NADH) (n-C16:1), EC 1.3.1.9
   H+ + Nicotinamide adenine dinucleotide - reduced + Trans-3-cis-9-palmitoleoyl-[acyl-carrier protein] => Cis-hexadec-9-enoyl-[acyl-carrier protein] (n-C16:1) + Nicotinamide adenine dinucleotide  (cytosol)
   Genes: EIY81431_1 or EIY83113_1

39. 3-oxoacyl-[acyl-carrier-protein] synthase (n-C18:1), EC 2.3.1.179
   H+ + Cis-hexadec-9-enoyl-[acyl-carrier protein] (n-C16:1) + Malonyl-[acyl-carrier protein] => 3-oxo-cis-vacc-11-enoyl-[acyl-carrier protein] + Acyl carrier protein + CO2  (cytosol)
   Genes: EIY74394_1 or EIY78935_1 or EIY78937_1 or EIY78943_1 or EIY79757_1

40. 3-oxoacyl-[acyl-carrier-protein] reductase (n-C18:1), EC 1.1.1.100
   3-oxo-cis-vacc-11-enoyl-[acyl-carrier protein] + H+ + Nicotinamide adenine dinucleotide phosphate - reduced => (R)-3-hydroxy-cis-vacc-11-enoyl-[acyl-carrier protein] + Nicotinamide adenine dinucleotide phosphate  (cytosol)
   Genes: EIY74462_1 or EIY74906_1

41. 3-hydroxyacyl-[acyl-carrier-protein] dehydratase (n-C18:1), EC 4.2.1.61
   (R)-3-hydroxy-cis-vacc-11-enoyl-[acyl-carrier protein] => H2O + Trans-3-cis-11-vacceoyl-[acyl-carrier protein]  (cytosol)

42. Enoyl-[acyl-carrier-protein] reductase (NADH) (n-C18:1), EC 1.3.1.9
   H+ + Nicotinamide adenine dinucleotide - reduced + Trans-3-cis-11-vacceoyl-[acyl-carrier protein] => Nicotinamide adenine dinucleotide + Cis-octadec-11-enoyl-[acyl-carrier protein] (n-C18:1)  (cytosol)
   Genes: EIY81431_1 or EIY83113_1

43. Enoyl-[acyl-carrier-protein] reductase (NADPH) (n-C18:1), EC 1.3.1.10
   H+ + Nicotinamide adenine dinucleotide phosphate - reduced + Trans-3-cis-11-vacceoyl-[acyl-carrier protein] => Nicotinamide adenine dinucleotide phosphate + Cis-octadec-11-enoyl-[acyl-carrier protein] (n-C18:1)  (cytosol)
   Genes: EIY81431_1

44. Acyl-[acyl-carrier-protein] synthetase  (n-C16:0), EC 6.2.1.20
   Acyl carrier protein + ATP + Hexadecanoate (n-C16:0) => AMP + Palmitoyl-ACP (n-C16:0ACP) + Diphosphate  (cytosol)
   Genes: EIY83465_1

45. Acyl-[acyl-carrier-protein] synthetase  (n-C16:1)
   Acyl carrier protein + ATP + Hexadecenoate (n-C16:1) => AMP + Cis-hexadec-9-enoyl-[acyl-carrier protein] (n-C16:1) + Diphosphate  (cytosol)
   Genes: EIY83465_1

46. Acyl-[acyl-carrier-protein] synthetase  (n-C18:1)
   Acyl carrier protein + ATP + Octadecenoate (n-C18:1) => AMP + Cis-octadec-11-enoyl-[acyl-carrier protein] (n-C18:1) + Diphosphate  (cytosol)
   Genes: EIY83465_1

47. Acyl-[acyl-carrier-protein] synthetase  (n-C18:0), EC 6.2.1.20
   Acyl carrier protein + ATP + Octadecanoate (n-C18:0) => AMP + Octadecanoyl-ACP (n-C18:0ACP) + Diphosphate  (cytosol)
   Genes: EIY83465_1

48. Acyl-[acyl-carrier-protein] synthetase  (n-C12:0), EC 6.2.1.
   Acyl carrier protein + ATP + Dodecanoate (n-C12:0) => AMP + Dodecanoyl-ACP (n-C12:0ACP) + Diphosphate  (cytosol)
   Genes: EIY83465_1

49. Acyl-[acyl-carrier-protein] synthetase  (n-C10:0), EC 6.2.1.20
   Acyl carrier protein + ATP + Decanoate (n-C10:0) => AMP + Decanoyl-ACP (n-C10:0ACP) + Diphosphate  (cytosol)
   Genes: EIY83465_1

50. Acyl-[acyl-carrier-protein] synthetase  (n-C8:0), EC 6.2.1.
   Acyl carrier protein + ATP + Octanoate (n-C8:0) => AMP + Octanoyl-ACP (n-C8:0ACP) + Diphosphate  (cytosol)
   Genes: EIY83465_1

51. Enoyl-[acyl-carrier-protein] reductase (NADPH) (n-C16:1), EC 1.3.1.10
   H+ + Nicotinamide adenine dinucleotide phosphate - reduced + Trans-3-cis-9-palmitoleoyl-[acyl-carrier protein] => Cis-hexadec-9-enoyl-[acyl-carrier protein] (n-C16:1) + Nicotinamide adenine dinucleotide phosphate  (cytosol)
   Genes: EIY81431_1

52. Fatty-acyl-ACP hydrolase, EC 3.1.2.14
   H2O + Cis-tetradec-7-enoyl-[acyl-carrier protein] (n-C14:1) => Acyl carrier protein + H+ + Tetradecenoate (n-C14:1)  (cytosol)

53. Enoyl-[acyl-carrier-protein] reductase (NADPH) (n-C16:0), EC 1.3.1.10
   H+ + Nicotinamide adenine dinucleotide phosphate - reduced + Trans-Hexadec-2-enoyl-[acyl-carrier protein] => Nicotinamide adenine dinucleotide phosphate + Palmitoyl-ACP (n-C16:0ACP)  (cytosol)
   Genes: EIY81431_1

54. Enoyl-[acyl-carrier-protein] reductase (NADPH) (n-C14:0), EC 2.3.1.86
   H+ + Nicotinamide adenine dinucleotide phosphate - reduced + Trans-Tetradec-2-enoyl-[acyl-carrier protein] => Myristoyl-ACP (n-C14:0ACP) + Nicotinamide adenine dinucleotide phosphate  (cytosol)
   Genes: EIY81431_1

55. Enoyl-[acyl-carrier-protein] reductase (NADPH) (n-C12:0), EC 2.3.1.86
   H+ + Nicotinamide adenine dinucleotide phosphate - reduced + Trans-Dodec-2-enoyl-[acyl-carrier protein] => Dodecanoyl-ACP (n-C12:0ACP) + Nicotinamide adenine dinucleotide phosphate  (cytosol)
   Genes: EIY81431_1

56. Enoyl-[acyl-carrier-protein] reductase (NADPH) (n-C10:0), EC 2.3.1.86
   H+ + Nicotinamide adenine dinucleotide phosphate - reduced + Trans-Dec-2-enoyl-[acyl-carrier protein] => Decanoyl-ACP (n-C10:0ACP) + Nicotinamide adenine dinucleotide phosphate  (cytosol)
   Genes: EIY81431_1

57. Trans-2-decenoyl-ACP isomerase
   Trans-Dec-2-enoyl-[acyl-carrier protein] <=> Cis-dec-3-enoyl-[acyl-carrier protein] (n-C10:1)  (cytosol)

58. 3-oxoacyl-[acyl-carrier-protein] synthase (n-C12:1), EC 2.3.1.41
   Cis-dec-3-enoyl-[acyl-carrier protein] (n-C10:1) + H+ + Malonyl-[acyl-carrier protein] => 3-oxo-cis-dodec-5-enoyl-[acyl-carrier protein] + Acyl carrier protein + CO2  (cytosol)
   Genes: EIY74394_1 or EIY78935_1 or EIY78937_1 or EIY78943_1 or EIY79757_1

59. 3-oxoacyl-[acyl-carrier-protein] reductase (n-C12:1), EC 1.1.1.100
   3-oxo-cis-dodec-5-enoyl-[acyl-carrier protein] + H+ + Nicotinamide adenine dinucleotide phosphate - reduced => (R)-3-hydroxy-cis-dodec-5-enoyl-[acyl-carrier protein] + Nicotinamide adenine dinucleotide phosphate  (cytosol)
   Genes: EIY74462_1 or EIY74906_1

60. 3-hydroxyacyl-[acyl-carrier-protein] dehydratase (n-C12:1), EC 4.2.1.61
   (R)-3-hydroxy-cis-dodec-5-enoyl-[acyl-carrier protein] => H2O + Trans-3-cis-5-dodecenoyl-[acyl-carrier protein]  (cytosol)

61. Enoyl-[acyl-carrier-protein] reductase (NADH) (n-C12:1), EC 1.3.1.9
   H+ + Nicotinamide adenine dinucleotide - reduced + Trans-3-cis-5-dodecenoyl-[acyl-carrier protein] => Cis-dodec-5-enoyl-[acyl-carrier protein] (n-C12:1) + Nicotinamide adenine dinucleotide  (cytosol)
   Genes: EIY81431_1 or EIY83113_1

62. 3-oxoacyl-[acyl-carrier-protein] synthase (n-C14:1), EC 2.3.1.41
   Cis-dodec-5-enoyl-[acyl-carrier protein] (n-C12:1) + H+ + Malonyl-[acyl-carrier protein] => 3-oxo-cis-myristol-7-eoyl-[acyl-carrier protein] + Acyl carrier protein + CO2  (cytosol)
   Genes: EIY74394_1 or EIY78935_1 or EIY78937_1 or EIY78943_1 or EIY79757_1

63. 3-oxoacyl-[acyl-carrier-protein] reductase (n-C14:1), EC 1.1.1.100
   3-oxo-cis-myristol-7-eoyl-[acyl-carrier protein] + H+ + Nicotinamide adenine dinucleotide phosphate - reduced => (R)-3-hydroxy-cis-myristol-7-eoyl-[acyl-carrier protein] + Nicotinamide adenine dinucleotide phosphate  (cytosol)
   Genes: EIY74462_1 or EIY74906_1

64. 3-hydroxyacyl-[acyl-carrier-protein] dehydratase (n-C14:1), EC 4.2.1.61
   (R)-3-hydroxy-cis-myristol-7-eoyl-[acyl-carrier protein] => H2O + Trans-3-cis-7-myristoleoyl-[acyl-carrier protein]  (cytosol)

65. Enoyl-[acyl-carrier-protein] reductase (NADH) (n-C14:1), EC 1.3.1.9
   H+ + Nicotinamide adenine dinucleotide - reduced + Trans-3-cis-7-myristoleoyl-[acyl-carrier protein] => Nicotinamide adenine dinucleotide + Cis-tetradec-7-enoyl-[acyl-carrier protein] (n-C14:1)  (cytosol)
   Genes: EIY81431_1 or EIY83113_1

66. Enoyl-[acyl-carrier-protein] reductase (NADPH) (n-C14:1), EC 1.3.1.10
   H+ + Nicotinamide adenine dinucleotide phosphate - reduced + Trans-3-cis-7-myristoleoyl-[acyl-carrier protein] => Nicotinamide adenine dinucleotide phosphate + Cis-tetradec-7-enoyl-[acyl-carrier protein] (n-C14:1)  (cytosol)
   Genes: EIY81431_1

67. Enoyl-[acyl-carrier-protein] reductase (NADPH) (n-C12:1), EC 1.3.1.10
   H+ + Nicotinamide adenine dinucleotide phosphate - reduced + Trans-3-cis-5-dodecenoyl-[acyl-carrier protein] => Cis-dodec-5-enoyl-[acyl-carrier protein] (n-C12:1) + Nicotinamide adenine dinucleotide phosphate  (cytosol)
   Genes: EIY81431_1

68. Enoyl-[acyl-carrier-protein] reductase (NADPH) (n-C8:0), EC 2.3.1.86
   H+ + Nicotinamide adenine dinucleotide phosphate - reduced + Trans-Oct-2-enoyl-[acyl-carrier protein] => Nicotinamide adenine dinucleotide phosphate + Octanoyl-ACP (n-C8:0ACP)  (cytosol)
   Genes: EIY81431_1

69. Enoyl-[acyl-carrier-protein] reductase (NADPH) (n-C6:0), EC 2.3.1.86
   H+ + Nicotinamide adenine dinucleotide phosphate - reduced + Trans-Hex-2-enoyl-[acyl-carrier protein] => Hexanoyl-ACP (n-C6:0ACP) + Nicotinamide adenine dinucleotide phosphate  (cytosol)
   Genes: EIY81431_1

70. Enoyl-[acyl-carrier-protein] reductase (NADPH) (n-C4:0), EC 2.3.1.86
   But-2-enoyl-[acyl-carrier protein] + H+ + Nicotinamide adenine dinucleotide phosphate - reduced => Butyryl-ACP (n-C4:0ACP) + Nicotinamide adenine dinucleotide phosphate  (cytosol)
   Genes: EIY81431_1

71. D-alanine-D-alanine ligase (reversible), EC 6.3.2.4
   2 D-Alanine + ATP <=> ADP + D-Alanyl-D-alanine + H+ + Phosphate  (cytosol)
   Genes: EIY77939_1

72. UDP-N-acetylmuramoyl-L-alanyl-D-glutamyl-meso-2,6-diaminopimeloyl-D-alanyl-D-alanine synthetase, EC 6.3.2.10
   D-Alanyl-D-alanine + ATP + UDP-N-acetylmuramoyl-L-alanyl-D-gamma-glutamyl-meso-2,6-diaminopimelate => ADP + H+ + Phosphate + UDP-N-acetylmuramoyl-L-alanyl-D-glutamyl-meso-2,6-diaminopimeloyl-D-alanyl-D-alanine  (cytosol)
   Genes: EIY77971_1

73. Phospho-N-acetylmuramoyl-pentapeptide-transferase (meso-2,6-diaminopimelate), EC 2.7.8.13
   Undecaprenyl phosphate + UDP-N-acetylmuramoyl-L-alanyl-D-glutamyl-meso-2,6-diaminopimeloyl-D-alanyl-D-alanine => Undecaprenyl-diphospho-N-acetylmuramoyl-L-alanyl-D-glutamyl-meso-2,6-diaminopimeloyl-D-alanyl-D-alanine + UMP  (cytosol)
   Genes: EIY80221_1

74. UDP-N-acetylglucosamine-N-acetylmuramyl-(pentapeptide)pyrophosphoryl-undecaprenol N-acetylglucosamine transferase, EC 2.4.1.227
   UDP-N-acetyl-D-glucosamine + Undecaprenyl-diphospho-N-acetylmuramoyl-L-alanyl-D-glutamyl-meso-2,6-diaminopimeloyl-D-alanyl-D-alanine => H+ + Undecaprenyl-diphospho-N-acetylmuramoyl-(N-acetylglucosamine)-L-ala-D-glu-meso-2,6-diaminopimeloyl-D-ala-D-ala + UDP  (cytosol)
   Genes: EIY80224_1

75. PBP substrate translocator
   Undecaprenyl-diphospho-N-acetylmuramoyl-(N-acetylglucosamine)-L-ala-D-glu-meso-2,6-diaminopimeloyl-D-ala-D-ala [cytosol] <=> Undecaprenyl-diphospho-N-acetylmuramoyl-(N-acetylglucosamine)-L-ala-D-glu-meso-2,6-diaminopimeloyl-D-ala-D-ala [extracellular space]

76. Fatty-acid-CoA ligase (decanoate transport via vectoral Co-A coupling)
   ATP [cytosol] + Coenzyme A [cytosol] + Decanoate (n-C10:0) [periplasm] + H+ [periplasm] => AMP [cytosol] + Decanoyl-CoA (n-C10:0CoA) [cytosol] + H+ [cytosol] + Diphosphate [cytosol]
   Genes: EIY77754_1 or EIY83178_1

77. Fatty-acid-CoA thioesterase (decanoate), EC 3.1.2.2
   Decanoyl-CoA (n-C10:0CoA) + H2O => Coenzyme A + Decanoate (n-C10:0) + H+  (cytosol)

78. Fatty-acid-CoA ligase (dodecanoate transport via vectoral Co-A coupling)
   ATP [cytosol] + Coenzyme A [cytosol] + Dodecanoate (n-C12:0) [periplasm] + H+ [periplasm] => AMP [cytosol] + Dodecanoyl-CoA (n-C12:0CoA) [cytosol] + H+ [cytosol] + Diphosphate [cytosol]
   Genes: EIY77754_1 or EIY83178_1

79. Fatty-acid-CoA thioesterase (dodecanoate), EC 3.1.2.2
   Dodecanoyl-CoA (n-C12:0CoA) + H2O => Coenzyme A + Dodecanoate (n-C12:0) + H+  (cytosol)

80. Fatty-acid-CoA ligase (tetradecanoate transport via vectoral Co-A coupling)
   ATP [cytosol] + Coenzyme A [cytosol] + H+ [periplasm] + Tetradecanoate (n-C14:0) [periplasm] => AMP [cytosol] + H+ [cytosol] + Diphosphate [cytosol] + Tetradecanoyl-CoA (n-C14:0CoA) [cytosol]
   Genes: EIY77754_1 or EIY83178_1

81. Fatty-acid-CoA thioesterase (tetradecanoate), EC 3.1.2.2
   H2O + Tetradecanoyl-CoA (n-C14:0CoA) => Coenzyme A + H+ + Tetradecanoate (n-C14:0)  (cytosol)

82. Fatty-acid-CoA ligase (tetradecenoate transport via vectoral Co-A coupling)
   ATP [cytosol] + Coenzyme A [cytosol] + H+ [periplasm] + Tetradecenoate (n-C14:1) [periplasm] => AMP [cytosol] + H+ [cytosol] + Diphosphate [cytosol] + Tetradecenoyl-CoA (n-C14:1CoA) [cytosol]
   Genes: EIY77754_1 or EIY83178_1

83. Fatty-acid-CoA thioesterase (tetradecenoate)
   H2O + Tetradecenoyl-CoA (n-C14:1CoA) => Coenzyme A + H+ + Tetradecenoate (n-C14:1)  (cytosol)

84. Fatty-acid-CoA ligase (hexadecanoate transport via vectoral Co-A coupling)
   ATP [cytosol] + Coenzyme A [cytosol] + H+ [periplasm] + Hexadecanoate (n-C16:0) [periplasm] => AMP [cytosol] + H+ [cytosol] + Palmitoyl-CoA (n-C16:0CoA) [cytosol] + Diphosphate [cytosol]
   Genes: EIY77754_1 or EIY83178_1

85. Fatty-acid-CoA thioesterase (hexadecanoate), EC 3.1.2.22
   H2O + Palmitoyl-CoA (n-C16:0CoA) => Coenzyme A + H+ + Hexadecanoate (n-C16:0)  (cytosol)

86. Fatty-acid-CoA ligase (hexadecenoate transport via vectoral Co-A coupling)
   ATP [cytosol] + Coenzyme A [cytosol] + H+ [periplasm] + Hexadecenoate (n-C16:1) [periplasm] => AMP [cytosol] + H+ [cytosol] + Hexadecenoyl-CoA (n-C16:1CoA) [cytosol] + Diphosphate [cytosol]
   Genes: EIY77754_1 or EIY83178_1

87. Fatty-acid-CoA thioesterase (hexadecenoate)
   H2O + Hexadecenoyl-CoA (n-C16:1CoA) => Coenzyme A + H+ + Hexadecenoate (n-C16:1)  (cytosol)

88. Fatty-acid-CoA ligase (octadecanoate transport via vectoral Co-A coupling)
   ATP [cytosol] + Coenzyme A [cytosol] + H+ [periplasm] + Octadecanoate (n-C18:0) [periplasm] => AMP [cytosol] + H+ [cytosol] + Diphosphate [cytosol] + Stearoyl-CoA (n-C18:0CoA) [cytosol]
   Genes: EIY77754_1 or EIY83178_1

89. Fatty-acid-CoA ligase (octadecenoate transport via vectoral Co-A coupling)
   ATP [cytosol] + Coenzyme A [cytosol] + H+ [periplasm] + Octadecenoate (n-C18:1) [periplasm] => AMP [cytosol] + H+ [cytosol] + Octadecenoyl-CoA (n-C18:1CoA) [cytosol] + Diphosphate [cytosol]
   Genes: EIY77754_1 or EIY83178_1

90. Fatty-acid-CoA thioesterase (octadecenoate)
   H2O + Octadecenoyl-CoA (n-C18:1CoA) => Coenzyme A + H+ + Octadecenoate (n-C18:1)  (cytosol)

91. Fatty-acid-CoA ligase (hexanoate transport via vectoral Co-A coupling)
   ATP [cytosol] + Coenzyme A [cytosol] + H+ [periplasm] + Hexanoate (n-C6:0) [periplasm] => AMP [cytosol] + H+ [cytosol] + Hexanoyl-CoA (n-C6:0CoA) [cytosol] + Diphosphate [cytosol]
   Genes: EIY77754_1 or EIY83178_1

92. Fatty-acid-CoA thioesterase (hexanoate)
   H2O + Hexanoyl-CoA (n-C6:0CoA) => Coenzyme A + H+ + Hexanoate (n-C6:0)  (cytosol)

93. Fatty-acid-CoA ligase (octanoate transport via vectoral Co-A coupling)
   ATP [cytosol] + Coenzyme A [cytosol] + H+ [periplasm] + Octanoate (n-C8:0) [periplasm] => AMP [cytosol] + H+ [cytosol] + Octanoyl-CoA (n-C8:0CoA) [cytosol] + Diphosphate [cytosol]
   Genes: EIY77754_1 or EIY83178_1

94. Fatty-acid-CoA thioesterase (octanoate)
   H2O + Octanoyl-CoA (n-C8:0CoA) => Coenzyme A + H+ + Octanoate (n-C8:0)  (cytosol)

95. Glucose-1-phosphate thymidylyltransferase, EC 2.7.7.24
   DTTP + D-Glucose 1-phosphate + H+ => DTDPglucose + Diphosphate  (cytosol)
   Genes: EIY77012_1 or EIY77033_1

96. DTDPglucose 4,6-dehydratase, EC 4.2.1.46
   DTDPglucose => DTDP-4-dehydro-6-deoxy-D-glucose + H2O  (cytosol)
   Genes: EIY74065_1 or EIY77013_1

97. DTDP-4-dehydrorhamnose 3,5-epimerase, EC 5.1.3.13
   DTDP-4-dehydro-6-deoxy-D-glucose => DTDP-4-dehydro-6-deoxy-L-mannose  (cytosol)
   Genes: EIY77032_1

98. DTDP-4-dehydrorhamnose reductase, EC 1.1.1.133
   DTDP-4-dehydro-6-deoxy-L-mannose + H+ + Nicotinamide adenine dinucleotide phosphate - reduced => DTDP-L-rhamnose + Nicotinamide adenine dinucleotide phosphate  (cytosol)
   Genes: EIY77685_1

99. UTP-glucose-1-phosphate uridylyltransferase (irreversible), EC 2.7.7.9
   D-Glucose 1-phosphate + H+ + UTP => Diphosphate + UDPglucose  (cytosol)

100. UDPglucose 6-dehydrogenase, EC 1.1.1.22
   H2O + 2 Nicotinamide adenine dinucleotide + UDPglucose => 3 H+ + 2 Nicotinamide adenine dinucleotide - reduced + UDP-D-glucuronate  (cytosol)
   Genes: EIY73634_1 or EIY81877_1

101. Glutamine-fructose-6-phosphate transaminase, EC 2.6.1.16
   D-Fructose 6-phosphate + L-Glutamine => D-Glucosamine 6-phosphate + L-Glutamate  (cytosol)
   Genes: EIY76981_1

102. Phosphoglucosamine mutase, EC 5.4.2.10
   D-Glucosamine 1-phosphate <=> D-Glucosamine 6-phosphate  (cytosol)

103. Glutamate racemase, EC 5.1.1.3
   D-Glutamate <=> L-Glutamate  (cytosol)
   Genes: EIY78594_1

104. Mannose-1-phosphate guanylyltransferase (GDP), EC 2.7.7.22
   GDP + H+ + D-Mannose 1-phosphate => GDP-D-mannose + Phosphate  (cytosol)
   Genes: EIY77035_1 or EIY80185_1 or EIY82534_1

105. GDP-mannose mannosyl hydrolase
   GDP-D-mannose + H2O => GDP + H+ + D-Mannose  (cytosol)

106. Myo-inositol 1-phosphatase, EC 3.1.3.25
   H2O + 1D-myo-Inositol 1-phosphate => Myo-Inositol + Phosphate  (cytosol)
   Genes: EIY74802_1

107. Undecaprenyl-diphosphatase
   H2O + Undecaprenyl diphosphate => H+ + Phosphate + Undecaprenyl phosphate  (cytosol)
   Genes: EIY79640_1

108. UDP-N-acetylglucosamine:undecaprenylphosphate N-acetylglucosamine -1-phosphate transferase
   UDP-N-acetyl-D-glucosamine + Undecaprenyl phosphate => UMP + Undecaprenyl diphospho N-acetyl-glucosamine  (cytosol)

109. Undecaprenyl phosphate 4-amino-4-deoxy L-arabinose synthase
   Undecaprenyl phosphate + Uridine 5''-diphospho-{beta}-4-deoxy-4-amino-L-arabinose => Undecaprenyl phosphate-4-amino-4-deoxy-L-arabinose + UDP  (cytosol)
   Genes: EIY82548_1

110. Undecaprenyl-diphosphatase (periplasm)
   H2O + Undecaprenyl diphosphate => H+ + Phosphate + Undecaprenyl phosphate  (periplasm)
   Genes: EIY79640_1

111. UDPgalactopyranose mutase, EC 5.4.99.9
   UDPgalactose => UDP-D-galacto-1,4-furanose  (cytosol)
   Genes: EIY79743_1

112. Glucosamine-1-phosphate N-acetyltransferase, EC 2.3.1.157
   Acetyl-CoA + D-Glucosamine 1-phosphate => N-Acetyl-D-glucosamine 1-phosphate + Coenzyme A + H+  (cytosol)

113. UDP-N-acetylglucosamine diphosphorylase, EC 2.7.7.23
   N-Acetyl-D-glucosamine 1-phosphate + H+ + UTP => Diphosphate + UDP-N-acetyl-D-glucosamine  (cytosol)

114. UDP-N-acetylglucosamine 1-carboxyvinyltransferase, EC 2.5.1.7
   Phosphoenolpyruvate + UDP-N-acetyl-D-glucosamine => Phosphate + UDP-N-acetyl-3-O-(1-carboxyvinyl)-D-glucosamine  (cytosol)
   Genes: EIY72836_1

115. UDP-N-acetylenolpyruvoylglucosamine reductase, EC 1.3.1.98
   H+ + Nicotinamide adenine dinucleotide phosphate - reduced + UDP-N-acetyl-3-O-(1-carboxyvinyl)-D-glucosamine => Nicotinamide adenine dinucleotide phosphate + UDP-N-acetylmuramate  (cytosol)
   Genes: EIY82063_1

116. UDP-N-acetylmuramoyl-L-alanine synthetase, EC 6.3.2.8
   L-Alanine + ATP + UDP-N-acetylmuramate => ADP + H+ + Phosphate + UDP-N-acetylmuramoyl-L-alanine  (cytosol)
   Genes: EIY80225_1

117. UDP-N-acetylmuramoyl-L-alanyl-D-glutamate synthetase, EC 6.3.2.9
   ATP + D-Glutamate + UDP-N-acetylmuramoyl-L-alanine => ADP + H+ + Phosphate + UDP-N-acetylmuramoyl-L-alanyl-D-glutamate  (cytosol)
   Genes: EIY80222_1

118. UDP-N-acetylmuramoyl-L-alanyl-D-glutamyl-meso-2,6-diaminopimelate synthetase, EC 6.3.2.13
   Meso-2,6-Diaminoheptanedioate + ATP + UDP-N-acetylmuramoyl-L-alanyl-D-glutamate => ADP + H+ + Phosphate + UDP-N-acetylmuramoyl-L-alanyl-D-gamma-glutamyl-meso-2,6-diaminopimelate  (cytosol)
   Genes: EIY80220_1